Primary bile acid biosynthesis in Prevotella sp. CAG:1320 (metagenomic species pangenome msp_1045)
Subsystem of Gut microbiome atlas model msp_1045, a genome-scale metabolic model of Prevotella sp. CAG:1320 (metagenomic species pangenome msp_1045). It holds 8 reactions.
The model file names no subsystems; reactions are grouped by the subsystem or pathway that their identifiers have in BiGG, VMH, KEGG or MetaCyc, so a group may be only a fragment of its pathway.

1. Taurocholate amidohydrolase, EC 3.5.1.24
   H2O + Taurocholate ⇌ Taurine + Cholate  (cytosol)

2. chenodeoxycholoyltaurine amidohydrolase, EC 3.5.1.24, 3.5.1.74
   H2O + Taurochenodeoxycholate ⇌ Taurine + Chenodiol  (cytosol)

3. Glycochenodeoxycholate amidohydrolase, EC 3.5.1.24
   H2O + Glycochenodeoxycholate ⇌ Glycine + Chenodiol  (cytosol)

4. Glycocholate amidohydrolase, EC 3.5.1.24
   H2O + Glycocholate ⇌ Glycine + Cholate  (cytosol)

5. 3alpha,7alpha-Dihydroxy-5beta-cholestane:NAD+ oxidoreductase, EC 1.1.1.50, 1.1.1.53
   NADH + H+ + 7alpha-Hydroxy-5beta-cholestan-3-one → NAD + 5beta-Cholestane-3alpha,7alpha-diol  (cytosol)

6. 3alpha,7alpha-Dihydroxy-5beta-cholestane:NADP+ oxidoreductase, EC 1.1.1.50, 1.1.1.53
   NADPH + H+ + 7alpha-Hydroxy-5beta-cholestan-3-one → NADP + 5beta-Cholestane-3alpha,7alpha-diol  (cytosol)

7. 3alpha,7alpha,12alpha-Trihydroxy-5beta-cholestane:NAD+, EC 1.1.1.50, 1.1.1.53
   NADH + H+ + 7alpha,12alpha-Dihydroxy-5beta-cholestan-3-one → NAD + 3alpha,7alpha,12alpha-Trihydroxycoprostane  (cytosol)

8. 3alpha,7alpha,12alpha-Trihydroxy-5beta-cholestane:NADP+, EC 1.1.1.50, 1.1.1.53
   NADPH + H+ + 7alpha,12alpha-Dihydroxy-5beta-cholestan-3-one → NADP + 3alpha,7alpha,12alpha-Trihydroxycoprostane  (cytosol)